GCA_900200035.1 (dienerlab/2026_strain_course): L-lysine degradation IV
Organism: an organism or community that the file does not name
3 reactions and 18 genes.

1. succinyl-CoA:3-hydroxy-3-methylglutarate CoA-transferase, EC 2.8.3.13
   Succinyl-CoA + Meglutol <=> Succinate + HMG-CoA  (cytosol)

2. 5-Aminopentanoate:2-oxoglutarate aminotransferase, EC 2.6.1.48
   2-Oxoglutarate + 5-Aminopentanoate <=> L-Glutamate + 5-Oxopentanoate  (cytosol)
   Genes: FZTC01000015_1_513 or FZTC01000017_1_302 or FZTC01000019_1_286 or FZTC01000052_1_25 or FZTC01000052_1_95

3. glutarate-semialdehyde:NAD+ oxidoreductase, EC 1.2.1.20
   H2O + NAD + 5-Oxopentanoate <=> 2 H+ + NADH + Glutarate  (cytosol)
   Genes: FZTC01000010_1_132 or FZTC01000010_1_88 or FZTC01000012_1_65 or FZTC01000014_1_61 or FZTC01000014_1_76 or FZTC01000015_1_42 or FZTC01000015_1_516 or FZTC01000017_1_115 or FZTC01000019_1_121 or FZTC01000019_1_164 or FZTC01000019_1_171 or FZTC01000019_1_464 or FZTC01000019_1_53